One subsystem of SRR9222096.asm1 (Gibbons-Lab/2021_microbiome_course_data), a genome-scale metabolic model of an organism or community that the file does not name: 8 reactions and 10 genes.
The model file names no subsystems; reactions are grouped by the subsystem or pathway that their identifiers have in BiGG, VMH, KEGG or MetaCyc, so a group may be only a fragment of its pathway.

1. A6PAG
   ATP + D-Galactose → ADP + D-Galactose 6-phosphate + H+  (cytosol)
   Genes: k141_543_10

2. A6PAG2
   ATP + Beta D-Galactose → ADP + D-Galactose 6-phosphate + H+  (cytosol)
   Genes: k141_543_10

3. CD6P
   CTP + D-Fructose 6-phosphate → CDP + D-Fructose 1,6-bisphosphate + H+  (cytosol)
   Genes: k141_73_98

4. D Fructose 1 phosphate D glyceraldehyde 3 phosphate lyase, EC 4.1.2.13
   D-Fructose 1-phosphate ⇌ Dihydroxyacetone phosphate + D-Glyceraldehyde  (cytosol)
   Genes: k141_526_111

5. ID6P
   D-Fructose 6-phosphate + ITP → D-Fructose 1,6-bisphosphate + H+ + IDP  (cytosol)
   Genes: k141_73_98

6. Mannose 1 phosphate guanylyltransferase, EC 2.7.7.13
   GTP + H+ + D-Mannose 1-phosphate → GDP-D-mannose + Diphosphate  (cytosol)
   Genes: k141_159_41 or k141_159_49 or k141_177_30 or k141_39_3 or k141_50_8

7. D sorbitol dehydrogenase  D fructose producing, EC 1.1.1.14, 1.1.1.15
   NAD+ + D-Sorbitol → D-Fructose + H+ + NADH  (cytosol)
   Genes: k141_469_94 or k141_528_15

8. UTP:D-fructose-6-phosphate 1-phosphotransferase EC:2.7.1.11
   D-Fructose 6-phosphate + UTP → D-Fructose 1,6-bisphosphate + H+ + UDP  (cytosol)
   Genes: k141_73_98

Genes: k141_543_10, k141_73_98, k141_526_111, k141_159_41, k141_159_49, k141_177_30, k141_39_3, k141_50_8, k141_469_94, k141_528_15

Subsystem: Fructose and mannose metabolism